One subsystem of EMBL GEMs Succiniclasticum ruminis DSM 9236, a genome-scale metabolic model of Succiniclasticum ruminis DSM 9236: 5 reactions and 5 genes.
The model file names no subsystems; reactions are grouped by the subsystem or pathway that their identifiers have in BiGG, VMH, KEGG or MetaCyc, so a group may be only a fragment of its pathway.

- L-Glutamine + 5-[(5-phospho-1-deoxyribulos-1-ylamino)methylideneamino]-1-(5-phosphoribosyl)imidazole-4-carboxamide => 5-Amino-1-(5-Phospho-D-ribosyl)imidazole-4-carboxamide + D-erythro-1-(Imidazol-4-yl)glycerol 3-phosphate + L-Glutamate + 2 H+ in the cytosol. Imidazole glycerol 3 phosphate synthase (EC 2.4.2.-, 4.1.3.-, 4.3.2.), encoded by WP_093914063.1.
- D-erythro-1-(Imidazol-4-yl)glycerol 3-phosphate + H+ => H2O + 3-(Imidazol-4-yl)-2-oxopropyl phosphate in the cytosol. Imidazoleglycerol phosphate dehydratase (EC 4.2.1.19), encoded by WP_093914066.1.
- L-Glutamate + 3-(Imidazol-4-yl)-2-oxopropyl phosphate => 2-Oxoglutarate + H+ + L-Histidinol phosphate in the cytosol. Histidinol phosphate transaminase (EC 2.6.1.9), encoded by WP_093914065.1.
- Carbamoyl phosphate + L Ornithine <=> L-Citrulline + H+ + Phosphate in the cytosol. Ornithine carbamoyltransferase (EC 2.1.3.3), encoded by WP_093912858.1.
- H+ + H2O + 1-(5-Phosphoribosyl)-AMP => 1-(5-Phosphoribosyl)-5-[(5-phosphoribosylamino)methylideneamino]imidazole-4-carboxamide in the cytosol. Phosphoribosyl AMP cyclohydrolase (EC 3.5.4.19), encoded by WP_093729848.1.

Subsystem: Amino acids and related molecules